One subsystem of Lactobacillus mucosae strain KHPC15 (Tjmoutinho/Lactobacillus), a genome-scale metabolic model of Limosilactobacillus mucosae: 4 reactions and 5 genes.
The model file names no subsystems; reactions are grouped by the subsystem or pathway that their identifiers have in BiGG, VMH, KEGG or MetaCyc, so a group may be only a fragment of its pathway.

1. dTDPglucose 4,6-hydro-lyase, EC 4.2.1.46
   dTDPglucose -> H2O + dTDP-4-oxo-6-deoxy-D-glucose  (cytosol)
   Genes: 97478_._22_._peg_._1313

2. 1D-myo-Inositol 3-phosphate phosphohydrolase, EC 3.1.3.25
   H2O + Inositol 3-phosphate -> Phosphate + L-Inositol  (cytosol)
   Genes: 97478_._22_._peg_._218

3. ATP:streptomycin 6-phosphotransferase, EC 2.7.1.72
   ATP + Streptomycin <-> ADP + Streptomycin 6-phosphate  (cytosol)
   Genes: 97478_._22_._peg_._913 or 97478_._22_._peg_._948

4. ATP:D-glucose 6-phosphotransferase, EC 2.7.1.1, 2.7.1.2
   ATP + D-Glucose <-> ADP + H+ + D-glucose-6-phosphate  (cytosol)
   Genes: 97478_._22_._peg_._104

Subsystem: Streptomycin biosynthesis